One subsystem of Mus musculus (BaloniLab/iMiceBrain), a genome-scale metabolic model of Mus musculus: 7 reactions and 4 genes.

1. Catalase, EC 1.11.1.21, 1.11.1.6
   2 Hydrogen Peroxide => Oxygen + 2 Water  (mitochondrion)
   Genes: Cat

2. Superoxide dismutase, extracellular, EC 1.15.1.1
   2 Proton + 2 Superoxide => Hydrogen Peroxide + Oxygen  (extracellular)
   Genes: Sod3

3. Superoxide dismutase, EC 1.15.1.1
   2 Proton + 2 Superoxide => Oxygen + Hydrogen Peroxide  (mitochondrion)
   Genes: Sod2

4. Superoxide dismutase, nuclear, EC 1.15.1.1
   2 Proton + 2 Superoxide => Hydrogen Peroxide + Oxygen  (nucleus)
   Genes: Sod1

5. Superoxide dismutase, peroxisome, EC 1.15.1.1
   2 Proton + 2 Superoxide => Oxygen + Hydrogen Peroxide  (peroxisome)
   Genes: Sod1

6. Superoxide dismutase, EC 1.15.1.1
   2 Proton + 2 Superoxide => Oxygen + Hydrogen Peroxide  (cytoplasm)
   Genes: Sod1

7. Catalase
   2 Hydrogen Peroxide => Oxygen + 2 Water  (endoplasmic_reticulum)

Genes: Cat, Sod3, Sod2, Sod1

Subsystem: ROS detoxification